One subsystem of Path2Models BMID000000141573, a genome-scale metabolic model of Burkholderia mallei (strain ATCC 23344): 3 reactions and 1 gene.
The model assigns no subsystems; reactions are grouped by the KEGG pathway of their KEGG reaction, so a group may be only a fragment of its pathway. Arrows are two-way because the pipeline did not curate directions.

reaction | equation | compartment | EC | gene rule | PMID
D-Arginine:2-oxoglutarate aminotransferase | D-argininium(1+) + a 2-oxocarboxylate <-> 5-guanidino-2-oxopentanoate + a D-amino acid | intracellular | 2.6.1.21 | BMA0057 | -
D-Ornithine:2-oxoglutarate aminotransferase | D-ornithinium(1+) + a 2-oxocarboxylate <-> 5-amino-2-oxopentanoic acid zwitterion + a D-amino acid | intracellular | 2.6.1.21 | BMA0057 | -
D-Ornithine:oxygen oxidoreductase (deaminating) | NH4(+) + 5-amino-2-oxopentanoic acid zwitterion + hydrogen peroxide <-> D-ornithinium(1+) + H2O + dioxygen | intracellular | 1.4.3.3 | BMA0057 | -

Subsystem: D-Arginine and D-ornithine metabolism